One subsystem of bsubtilis (hollowjellyfish0405/GEM-Analysis-gapseq-AlphaGEM-Zebrafish), a genome-scale metabolic model of an organism or community that the file does not name: 5 reactions and 2 genes.

reaction | equation | compartment | EC | gene rule | PMID
L-Threonine:NAD+ oxidoreductase | NAD + L-Threonine → H+ + NADH + L-2-Amino-acetoacetate | cytosol | 1.1.1.103 | sp_O31776_O31776 | -
Tyramine:oxygen oxidoreductase(deaminating)(flavin-containing) | H2O + O2 + Tyramine → H2O2 + NH3 + 4-Hydroxyphenylacetaldehyde | cytosol | 1.4.3.21, 1.4.3.4, 1.4.3.9 | sp_O34363_O34363 | -
Aminoacetone:oxygen oxidoreductase(deaminating)(flavin-containing) | H2O + O2 + Aminoacetone → H2O2 + NH3 + 2-Oxopropanal | cytosol | 1.4.3.21, 1.4.3.4, 1.4.3.9 | sp_O34363_O34363 | -
Phenethylamine:oxygen oxidoreductase (deaminating) | H2O + O2 + Phenethylamine → H2O2 + NH3 + alpha-Tolualdehyde | cytosol | 1.4.3.21, 1.4.3.4, 1.4.3.9 | sp_O34363_O34363 | -
4-(2-Aminoethyl)-1,2-benzenediol:oxygen oxidoreductase(deaminating)(flavin-containing) | H2O + O2 + Dopamine → H2O2 + NH3 + Protocatechuatealdehyde | cytosol | 1.4.3.21, 1.4.3.4, 1.4.3.9 | sp_O34363_O34363 | -

Subsystem: L-threonine degradation III (to methylglyoxal)